Pathway: Fatty acid degradation - Salmonella enterica subsp. enterica serovar Typhimurium 14028S
KEGG pathway seo00071
Organism: Salmonella enterica subsp. enterica serovar Typhimurium 14028S (Prokaryotes > Bacteria > Enterobacteria > Salmonella)
Genes are placed on KEGG's reference pathway by orthology. The organism may not use every step.
Class: Metabolism > Lipid metabolism

## beta-Oxidation (module M00087, complete in this genome)
Step 1: Palmitoyl-CoA => trans-Hexadec-2-enoyl-CoA. Palmitoyl-CoA + FAD <=> trans-Hexadec-2-enoyl-CoA + FADH2 (R01279, EC 1.3.8.7, 1.3.99.-). Catalysed by acyl-CoA dehydrogenase: STM14_1005; acyl-CoA dehydrogenase: fadE (STM14_0365).
Step 2: trans-Hexadec-2-enoyl-CoA <=> (S)-3-Hydroxyhexadecanoyl-CoA. (S)-3-Hydroxyhexadecanoyl-CoA <=> trans-Hexadec-2-enoyl-CoA + H2O (R04738, EC 4.2.1.17). Catalysed by 3-hydroxyacyl-CoA dehydrogenase / enoyl-CoA hydratase / 3-hydroxybutyryl-CoA epimerase: fadJ (STM14_2937); 3-hydroxyacyl-CoA dehydrogenase / enoyl-CoA hydratase / 3-hydroxybutyryl-CoA epimerase / enoyl-CoA isomerase: fadB (STM14_4789).
Step 3: (S)-3-Hydroxyhexadecanoyl-CoA <=> 3-Oxopalmitoyl-CoA. (S)-3-Hydroxyhexadecanoyl-CoA + NAD+ <=> 3-Oxopalmitoyl-CoA + NADH + H+ (R04737, EC 1.1.1.35). Catalysed by 3-hydroxyacyl-CoA dehydrogenase / enoyl-CoA hydratase / 3-hydroxybutyryl-CoA epimerase: fadJ; 3-hydroxyacyl-CoA dehydrogenase / enoyl-CoA hydratase / 3-hydroxybutyryl-CoA epimerase / enoyl-CoA isomerase: fadB.
Step 4: 3-Oxopalmitoyl-CoA <=> Tetradecanoyl-CoA + Acetyl-CoA. Tetradecanoyl-CoA + Acetyl-CoA <=> CoA + 3-Oxopalmitoyl-CoA (R03991, EC 2.3.1.16). Catalysed by acetyl-CoA acyltransferase: fadI (STM14_2938), fadA (STM14_4788).
Step 5: Tetradecanoyl-CoA => trans-Tetradec-2-enoyl-CoA. Tetradecanoyl-CoA + FAD <=> trans-Tetradec-2-enoyl-CoA + FADH2 (R03990, EC 1.3.8.7, 1.3.99.-). Catalysed by acyl-CoA dehydrogenase: STM14_1005; acyl-CoA dehydrogenase: fadE.
Step 6: trans-Tetradec-2-enoyl-CoA <=> (S)-3-Hydroxytetradecanoyl-CoA. (S)-3-Hydroxytetradecanoyl-CoA <=> trans-Tetradec-2-enoyl-CoA + H2O (R04740, EC 4.2.1.17). Catalysed by 3-hydroxyacyl-CoA dehydrogenase / enoyl-CoA hydratase / 3-hydroxybutyryl-CoA epimerase: fadJ; 3-hydroxyacyl-CoA dehydrogenase / enoyl-CoA hydratase / 3-hydroxybutyryl-CoA epimerase / enoyl-CoA isomerase: fadB.
Step 7: (S)-3-Hydroxytetradecanoyl-CoA <=> 3-Oxotetradecanoyl-CoA. (S)-3-Hydroxytetradecanoyl-CoA + NAD+ <=> 3-Oxotetradecanoyl-CoA + NADH (R04739, EC 1.1.1.35). Catalysed by 3-hydroxyacyl-CoA dehydrogenase / enoyl-CoA hydratase / 3-hydroxybutyryl-CoA epimerase: fadJ; 3-hydroxyacyl-CoA dehydrogenase / enoyl-CoA hydratase / 3-hydroxybutyryl-CoA epimerase / enoyl-CoA isomerase: fadB.
Step 8: 3-Oxotetradecanoyl-CoA <=> Lauroyl-CoA + Acetyl-CoA. Lauroyl-CoA + Acetyl-CoA <=> CoA + 3-Oxotetradecanoyl-CoA (R03858, EC 2.3.1.16). Catalysed by acetyl-CoA acyltransferase: fadI, fadA.
Step 9: Lauroyl-CoA => 2-trans-Dodecenoyl-CoA. Lauroyl-CoA + FAD <=> 2-trans-Dodecenoyl-CoA + FADH2 (R03857, EC 1.3.8.7, 1.3.99.-). Catalysed by acyl-CoA dehydrogenase: STM14_1005; acyl-CoA dehydrogenase: fadE.
Step 10: 2-trans-Dodecenoyl-CoA <=> (S)-3-Hydroxydodecanoyl-CoA. (S)-3-Hydroxydodecanoyl-CoA <=> 2-trans-Dodecenoyl-CoA + H2O (R04170, EC 4.2.1.17). Catalysed by 3-hydroxyacyl-CoA dehydrogenase / enoyl-CoA hydratase / 3-hydroxybutyryl-CoA epimerase: fadJ; 3-hydroxyacyl-CoA dehydrogenase / enoyl-CoA hydratase / 3-hydroxybutyryl-CoA epimerase / enoyl-CoA isomerase: fadB.
Step 11: (S)-3-Hydroxydodecanoyl-CoA <=> 3-Oxododecanoyl-CoA. (S)-3-Hydroxydodecanoyl-CoA + NAD+ <=> 3-Oxododecanoyl-CoA + NADH + H+ (R04741, EC 1.1.1.35). Catalysed by 3-hydroxyacyl-CoA dehydrogenase / enoyl-CoA hydratase / 3-hydroxybutyryl-CoA epimerase: fadJ; 3-hydroxyacyl-CoA dehydrogenase / enoyl-CoA hydratase / 3-hydroxybutyryl-CoA epimerase / enoyl-CoA isomerase: fadB.
Step 12: 3-Oxododecanoyl-CoA <=> Decanoyl-CoA + Acetyl-CoA. Decanoyl-CoA + Acetyl-CoA <=> CoA + 3-Oxododecanoyl-CoA (R04742, EC 2.3.1.16). Catalysed by acetyl-CoA acyltransferase: fadI, fadA.
Step 13: Decanoyl-CoA => trans-Dec-2-enoyl-CoA. Decanoyl-CoA + FAD <=> trans-Dec-2-enoyl-CoA + FADH2 (R04754, EC 1.3.8.7, 1.3.99.-). Catalysed by acyl-CoA dehydrogenase: STM14_1005; acyl-CoA dehydrogenase: fadE.
Step 14: trans-Dec-2-enoyl-CoA <=> (S)-Hydroxydecanoyl-CoA. (S)-Hydroxydecanoyl-CoA <=> trans-Dec-2-enoyl-CoA + H2O (R04744, EC 4.2.1.17). Catalysed by 3-hydroxyacyl-CoA dehydrogenase / enoyl-CoA hydratase / 3-hydroxybutyryl-CoA epimerase: fadJ; 3-hydroxyacyl-CoA dehydrogenase / enoyl-CoA hydratase / 3-hydroxybutyryl-CoA epimerase / enoyl-CoA isomerase: fadB.
Step 15: (S)-Hydroxydecanoyl-CoA <=> 3-Oxodecanoyl-CoA. Reaction R04743. No gene is listed for this step.
Step 16: 3-Oxodecanoyl-CoA <=> Octanoyl-CoA + Acetyl-CoA. Octanoyl-CoA + Acetyl-CoA <=> CoA + 3-Oxodecanoyl-CoA (R03778, EC 2.3.1.16). Catalysed by acetyl-CoA acyltransferase: fadI, fadA.
Step 17: Octanoyl-CoA => trans-Oct-2-enoyl-CoA. Octanoyl-CoA + FAD <=> trans-Oct-2-enoyl-CoA + FADH2 (R03777, EC 1.3.8.7, 1.3.99.-). Catalysed by acyl-CoA dehydrogenase: STM14_1005; acyl-CoA dehydrogenase: fadE.
Step 18: trans-Oct-2-enoyl-CoA <=> (S)-3-Hydroxyoctanoyl-CoA. (S)-3-Hydroxyoctanoyl-CoA <=> trans-Oct-2-enoyl-CoA + H2O (R04746, EC 4.2.1.17). Catalysed by 3-hydroxyacyl-CoA dehydrogenase / enoyl-CoA hydratase / 3-hydroxybutyryl-CoA epimerase: fadJ; 3-hydroxyacyl-CoA dehydrogenase / enoyl-CoA hydratase / 3-hydroxybutyryl-CoA epimerase / enoyl-CoA isomerase: fadB.
Step 19: (S)-3-Hydroxyoctanoyl-CoA <=> 3-Oxooctanoyl-CoA. (S)-3-Hydroxyoctanoyl-CoA + NAD+ <=> 3-Oxooctanoyl-CoA + NADH + H+ (R04745, EC 1.1.1.35). Catalysed by 3-hydroxyacyl-CoA dehydrogenase / enoyl-CoA hydratase / 3-hydroxybutyryl-CoA epimerase: fadJ; 3-hydroxyacyl-CoA dehydrogenase / enoyl-CoA hydratase / 3-hydroxybutyryl-CoA epimerase / enoyl-CoA isomerase: fadB.
Step 20: 3-Oxooctanoyl-CoA <=> Hexanoyl-CoA + Acetyl-CoA. Hexanoyl-CoA + Acetyl-CoA <=> CoA + 3-Oxooctanoyl-CoA (R04747, EC 2.3.1.16). Catalysed by acetyl-CoA acyltransferase: fadI, fadA.
Step 21: Hexanoyl-CoA => trans-Hex-2-enoyl-CoA. Hexanoyl-CoA + FAD <=> trans-Hex-2-enoyl-CoA + FADH2 (R04751, EC 1.3.8.7, 1.3.99.-). Catalysed by acyl-CoA dehydrogenase: STM14_1005; acyl-CoA dehydrogenase: fadE.
Step 22: trans-Hex-2-enoyl-CoA <=> (S)-Hydroxyhexanoyl-CoA. (S)-Hydroxyhexanoyl-CoA <=> trans-Hex-2-enoyl-CoA + H2O (R04749, EC 4.2.1.17). Catalysed by 3-hydroxyacyl-CoA dehydrogenase / enoyl-CoA hydratase / 3-hydroxybutyryl-CoA epimerase: fadJ; 3-hydroxyacyl-CoA dehydrogenase / enoyl-CoA hydratase / 3-hydroxybutyryl-CoA epimerase / enoyl-CoA isomerase: fadB.
Step 23: (S)-Hydroxyhexanoyl-CoA <=> 3-Oxohexanoyl-CoA. (S)-Hydroxyhexanoyl-CoA + NAD+ <=> 3-Oxohexanoyl-CoA + NADH + H+ (R04748, EC 1.1.1.35). Catalysed by 3-hydroxyacyl-CoA dehydrogenase / enoyl-CoA hydratase / 3-hydroxybutyryl-CoA epimerase: fadJ; 3-hydroxyacyl-CoA dehydrogenase / enoyl-CoA hydratase / 3-hydroxybutyryl-CoA epimerase / enoyl-CoA isomerase: fadB.
Step 24: 3-Oxohexanoyl-CoA <=> Butanoyl-CoA + Acetyl-CoA. Acetyl-CoA + Butanoyl-CoA <=> CoA + 3-Oxohexanoyl-CoA (R01177, EC 2.3.1.16, 2.3.1.9). Catalysed by acetyl-CoA C-acetyltransferase: yqeF (STM14_3646); acetyl-CoA acyltransferase: fadI, fadA.
Step 25: Butanoyl-CoA => Crotonoyl-CoA. Butanoyl-CoA + FAD <=> FADH2 + Crotonoyl-CoA (R01175, EC 1.3.8.7, 1.3.99.-). Catalysed by acyl-CoA dehydrogenase: STM14_1005; acyl-CoA dehydrogenase: fadE.
Step 26: Crotonoyl-CoA <=> (S)-3-Hydroxybutanoyl-CoA. (S)-3-Hydroxybutanoyl-CoA <=> Crotonoyl-CoA + H2O (R03026, EC 4.2.1.17). Catalysed by 3-hydroxyacyl-CoA dehydrogenase / enoyl-CoA hydratase / 3-hydroxybutyryl-CoA epimerase: fadJ; 3-hydroxyacyl-CoA dehydrogenase / enoyl-CoA hydratase / 3-hydroxybutyryl-CoA epimerase / enoyl-CoA isomerase: fadB.
Step 27: (S)-3-Hydroxybutanoyl-CoA <=> Acetoacetyl-CoA. (S)-3-Hydroxybutanoyl-CoA + NAD+ <=> Acetoacetyl-CoA + NADH + H+ (R01975, EC 1.1.1.35). Catalysed by 3-hydroxyacyl-CoA dehydrogenase / enoyl-CoA hydratase / 3-hydroxybutyryl-CoA epimerase: fadJ; 3-hydroxyacyl-CoA dehydrogenase / enoyl-CoA hydratase / 3-hydroxybutyryl-CoA epimerase / enoyl-CoA isomerase: fadB.
Step 28: Acetoacetyl-CoA <=> Acetyl-CoA. 2 Acetyl-CoA <=> CoA + Acetoacetyl-CoA (R00238, EC 2.3.1.16, 2.3.1.9). Catalysed by acetyl-CoA C-acetyltransferase: yqeF; acetyl-CoA acyltransferase: fadI, fadA.

## Further reactions
Hexadecanoic acid <=> Palmitoyl-CoA. ATP + Hexadecanoic acid + CoA <=> AMP + Palmitoyl-CoA + Diphosphate (R01280, EC 6.2.1.3). Catalysed by long-chain-fatty-acid---CoA ligase: fadD (STM14_2199).
(S)-3-Hydroxybutanoyl-CoA <=> (R)-3-Hydroxybutanoyl-CoA (R03276, EC 5.1.2.3). Catalysed by 3-hydroxyacyl-CoA dehydrogenase / enoyl-CoA hydratase / 3-hydroxybutyryl-CoA epimerase: fadJ; 3-hydroxyacyl-CoA dehydrogenase / enoyl-CoA hydratase / 3-hydroxybutyryl-CoA epimerase / enoyl-CoA isomerase: fadB.
Acyl-carrier protein + Long-chain fatty acid <=> Long-chain acyl-[acyl-carrier protein]. ATP + Long-chain fatty acid + Acyl-carrier protein <=> AMP + Diphosphate + Long-chain acyl-[acyl-carrier protein] (R01406, EC 6.2.1.20). Catalysed by acyl-[acyl-carrier-protein]-phospholipid O-acyltransferase / long-chain-fatty-acid--[acyl-carrier-protein] ligase: aas (STM14_3634).
cis,cis-3,6-Dodecadienoyl-CoA <=> trans,cis-Lauro-2,6-dienoyl-CoA (R04756, EC 5.3.3.8). Catalysed by 3-hydroxyacyl-CoA dehydrogenase / enoyl-CoA hydratase / 3-hydroxybutyryl-CoA epimerase / enoyl-CoA isomerase: fadB.
Primary alcohol <=> Aldehyde. Primary alcohol + NAD+ <=> Aldehyde + NADH + H+ (R00623, EC 1.1.1.1). Catalysed by alcohol dehydrogenase: STM14_4863; S-(hydroxymethyl)glutathione dehydrogenase / alcohol dehydrogenase: STM14_1968; acetaldehyde dehydrogenase / alcohol dehydrogenase: adhE (STM14_2113); alcohol dehydrogenase, propanol-preferring: adhP (STM14_1891).

## Compounds on the reference map, across all species
CoA; Acetyl-CoA; Aldehyde; Butanoyl-CoA; Palmitoyl-CoA; Fatty acid; Primary alcohol; Acyl-carrier protein; Hexadecanoic acid; Acetoacetyl-CoA; Reduced rubredoxin; Oxidized rubredoxin; Glutarate; Hexadecanal; Glutaryl-CoA; Long-chain fatty acid; 1-Hexadecanol; Crotonoyl-CoA; (S)-3-Hydroxybutanoyl-CoA; Alkane; Lauroyl-CoA; Octanoyl-CoA; Tetradecanoyl-CoA; L-Palmitoylcarnitine; 2-trans-Dodecenoyl-CoA; omega-Hydroxy fatty acid; (R)-3-Hydroxybutanoyl-CoA; alpha-Hydroxy fatty acid; (S)-3-Hydroxyhexadecanoyl-CoA; 3-Oxopalmitoyl-CoA; (S)-3-Hydroxytetradecanoyl-CoA; 3-Oxotetradecanoyl-CoA; (S)-3-Hydroxydodecanoyl-CoA; 3-Oxododecanoyl-CoA; (S)-Hydroxydecanoyl-CoA; 3-Oxodecanoyl-CoA; (S)-3-Hydroxyoctanoyl-CoA; 3-Oxooctanoyl-CoA; (S)-Hydroxyhexanoyl-CoA; 3-Oxohexanoyl-CoA; Hexanoyl-CoA; trans-Hex-2-enoyl-CoA; trans-Hexadec-2-enoyl-CoA; trans-Tetradec-2-enoyl-CoA; Decanoyl-CoA; trans-Dec-2-enoyl-CoA; trans-Oct-2-enoyl-CoA; trans,cis-Lauro-2,6-dienoyl-CoA; cis,cis-3,6-Dodecadienoyl-CoA; Long-chain acyl-[acyl-carrier protein]

## Modules complete in this genome
beta-Oxidation, acyl-CoA synthesis (M00086)
beta-Oxidation (M00087)

## Related pathways
Citrate cycle (TCA cycle); Fatty acid biosynthesis; Glycerolipid metabolism; Glyoxylate and dicarboxylate metabolism; Butanoate metabolism
